Histidine metabolism in Bifidobacterium longum longum CCUG 52486
Subsystem of AGORA 1.03 Bifidobacterium longum longum CCUG 52486, a genome-scale metabolic model of Bifidobacterium longum longum CCUG 52486. It holds 13 reactions and 12 genes.

reaction | equation | compartment | EC | gene rule | PMID
ATPPRT: ATP phosphoribosyltransferase | ATP + 5-Phospho-alpha-D-ribose 1-diphosphate -> Diphosphate + 1-(5-Phosphoribosyl)-ATP | cytosol | 2.4.2.17 | 537937.5.peg.887 | -
PRATPP: phosphoribosyl-ATP pyrophosphatase | Water + 1-(5-Phosphoribosyl)-ATP -> proton + Diphosphate + 1-(5-Phosphoribosyl)-AMP | cytosol | 3.6.1.31 | 537937.5.peg.1561 and 537937.5.peg.886 | -
PRAMPC: phosphoribosyl-AMP cyclohydrolase | Water + 1-(5-Phosphoribosyl)-AMP -> 1-(5-Phosphoribosyl)-5-[(5-phosphoribosylamino)methylideneamino]imidazole-4-carboxamide | cytosol | 3.5.4.19 | 537937.5.peg.1561 and 537937.5.peg.886 | -
PRMICI: 1-(5-phosphoribosyl)-5-[(5-phosphoribosylamino)methylideneamino)imidazole-4-carboxamide isomerase | 1-(5-Phosphoribosyl)-5-[(5-phosphoribosylamino)methylideneamino]imidazole-4-carboxamide <-> 5-[(5-phospho-1-deoxyribulos-1-ylamino)methylideneamino]-1-(5-phosphoribosyl)imidazole-4-carboxamide | cytosol | 5.3.1.16 | 537937.5.peg.1343 | -
IG3PS: Imidazole-glycerol-3-phosphate synthase | L-glutamine + 5-[(5-phospho-1-deoxyribulos-1-ylamino)methylideneamino]-1-(5-phosphoribosyl)imidazole-4-carboxamide -> 5-Amino-1-(5-Phospho-D-ribosyl)imidazole-4-carboxamide + D-erythro-1-(Imidazol-4-yl)glycerol 3-phosphate + L-glutamate(1-) + proton | cytosol | 2.4.2.-, 4.1.3.-, 4.3.2. | 537937.5.peg.1342 or 537937.5.peg.296 or 537937.5.peg.991 | -
IGPDH: imidazoleglycerol-phosphate dehydratase | D-erythro-1-(Imidazol-4-yl)glycerol 3-phosphate -> Water + 3-(Imidazol-4-yl)-2-oxopropyl phosphate | cytosol | 4.2.1.19 | 537937.5.peg.1340 | -
HSTPTr: Histidinol-phosphate aminotransferase (EC 2.6.1.9) | 2-Oxoglutarate + L-Histidinol phosphate <-> L-glutamate(1-) + 3-(Imidazol-4-yl)-2-oxopropyl phosphate | cytosol | 2.6.1.9 | 537937.5.peg.1339 | -
HISTP: histidinol-phosphatase | Water + L-Histidinol phosphate -> L-Histidinol + hydrogenphosphate | cytosol | 3.1.3.15 | - | -
HISTD: histidinol dehydrogenase | Water + L-Histidinol + 2 Nicotinamide adenine dinucleotide -> 3 proton + L-histidine + 2 Nicotinamide adenine dinucleotide - reduced | cytosol | 1.1.1.23 | 537937.5.peg.1338 | -
HISD: Histidase | L-histidine -> Ammonium + Urocanate | cytosol | - | 537937.5.peg.1880 | -
HISTDOX: L-histidinol:NAD+ oxidoreductase | L-Histidinol + Nicotinamide adenine dinucleotide <-> proton + L-Histidinal + Nicotinamide adenine dinucleotide - reduced | cytosol | - | 537937.5.peg.1338 | -
HISTLOX: L-histidinal:NAD+ oxidoreductase | Water + L-Histidinal + Nicotinamide adenine dinucleotide -> 2 proton + L-histidine + Nicotinamide adenine dinucleotide - reduced | cytosol | - | 537937.5.peg.1338 | -
IMACTD: Imidazole Acetaldeyde Dehydrogenase | Water + imidazole-4-acetaldehyde + Nicotinamide adenine dinucleotide -> 2 proton + imidazol-4-ylacetate + Nicotinamide adenine dinucleotide - reduced | cytosol | 1.2.1.3 | 537937.5.peg.111 | -